# 2-Oxocarboxylic acid metabolism - Yersinia pseudotuberculosis IP 32953 (serotype 1)
KEGG pathway ypo01210
Organism: Yersinia pseudotuberculosis IP 32953 (serotype 1) (Prokaryotes > Bacteria > Enterobacteria > Yersinia)
The steps and any description are KEGG's general ones. This genome's genes are matched to them by orthology.
Class: Pathway map

2-Oxocarboxylic acids, also called 2-oxo acids and alpha-keto acids, are the most elementary set of metabolites that includes pyruvate (2-oxopropanoate), 2-oxobutanoate, oxaloacetate (2-oxosuccinate) and 2-oxoglutarate. This diagram illustrates the architecture of chain extension and modification reaction modules for 2-oxocarboxylic acids. The chain extension module RM001 is a tricarboxylic pathway where acetyl-CoA derived carbon is used to extend the chain length by one. The chain modification modules RM002 (including RM032) and RM033, together with a reductive amination step (RC00006 or RC00036), generate basic and branched-chain amino acids, respectively. The modification module RM030 is used in the biosynthesis of glucosinolates, a class of plant secondary metabolites, for conversion to oxime followed by addition of thio-glucose moiety. Furthermore, the chain extension from 2-oxoadipate to 2-oxosuberate is followed by coenzyme B biosynthesis in methonogenic archaea.

## Valine/isoleucine biosynthesis, pyruvate => valine / 2-oxobutanoate => isoleucine (module M00019, complete in this genome)
1. Pyruvate => (S)-2-Acetolactate. (S)-2-Acetolactate + CO2 <=> 2 Pyruvate (R00226, EC 2.2.1.6). Catalysed by acetolactate synthase I/II/III large subunit: ilvB (BZ17_1880), ilvB (BZ17_244), ilvB (BZ17_2456); acetolactate synthase I/III small subunit: ilvN (BZ17_1879), ilvN (BZ17_243); acetolactate synthase II small subunit: ilvM (BZ17_2455).
2. (S)-2-Acetolactate <=> 3-Hydroxy-3-methyl-2-oxobutanoic acid (R05071, EC 1.1.1.86). Catalysed by ketol-acid reductoisomerase: ilvC (BZ17_2445).
3. 3-Hydroxy-3-methyl-2-oxobutanoic acid => (R)-2,3-Dihydroxy-3-methylbutanoate. (R)-2,3-Dihydroxy-3-methylbutanoate + NADP+ <=> 3-Hydroxy-3-methyl-2-oxobutanoic acid + NADPH + H+ (R04440, EC 1.1.1.86). Catalysed by ketol-acid reductoisomerase: ilvC.
* Alternative to steps 2-3: (S)-2-Acetolactate => (R)-2,3-Dihydroxy-3-methylbutanoate. (R)-2,3-Dihydroxy-3-methylbutanoate + NADP+ <=> (S)-2-Acetolactate + NADPH + H+ (R04439, EC 1.1.1.86). Catalysed by ketol-acid reductoisomerase: ilvC.
4. (R)-2,3-Dihydroxy-3-methylbutanoate => 3-Methyl-2-oxobutanoic acid. (R)-2,3-Dihydroxy-3-methylbutanoate <=> 3-Methyl-2-oxobutanoic acid + H2O (R04441, EC 4.2.1.9). Catalysed by dihydroxy-acid dehydratase: ilvD (BZ17_2453).
5. 3-Methyl-2-oxobutanoic acid <=> L-Valine. L-Valine + 2-Oxoglutarate <=> 3-Methyl-2-oxobutanoic acid + L-Glutamate (R01214, EC 2.6.1.42). Catalysed by branched-chain amino acid aminotransferase: ilvE (BZ17_2454).
6. New starting compound: 2-Oxobutanoate => (S)-2-Aceto-2-hydroxybutanoate. Pyruvate + 2-Oxobutanoate <=> (S)-2-Aceto-2-hydroxybutanoate + CO2 (R08648, EC 2.2.1.6). Catalysed by acetolactate synthase I/II/III large subunit: ilvB; acetolactate synthase I/III small subunit: ilvN; acetolactate synthase II small subunit: ilvM.
7. (S)-2-Aceto-2-hydroxybutanoate <=> (R)-3-Hydroxy-3-methyl-2-oxopentanoate (R05069, EC 1.1.1.86). Catalysed by ketol-acid reductoisomerase: ilvC.
8. (R)-3-Hydroxy-3-methyl-2-oxopentanoate => (R)-2,3-Dihydroxy-3-methylpentanoate. (R)-2,3-Dihydroxy-3-methylpentanoate + NADP+ <=> (R)-3-Hydroxy-3-methyl-2-oxopentanoate + NADPH + H+ (R05068, EC 1.1.1.86). Catalysed by ketol-acid reductoisomerase: ilvC.
9. (R)-2,3-Dihydroxy-3-methylpentanoate => (S)-3-Methyl-2-oxopentanoic acid. (R)-2,3-Dihydroxy-3-methylpentanoate <=> (S)-3-Methyl-2-oxopentanoic acid + H2O (R05070, EC 4.2.1.9). Catalysed by dihydroxy-acid dehydratase: ilvD.
10. (S)-3-Methyl-2-oxopentanoic acid <=> L-Isoleucine. L-Isoleucine + 2-Oxoglutarate <=> (S)-3-Methyl-2-oxopentanoic acid + L-Glutamate (R02199, EC 2.6.1.42). Catalysed by branched-chain amino acid aminotransferase: ilvE.

## Citrate cycle, first carbon oxidation, oxaloacetate => 2-oxoglutarate (module M00010, complete in this genome)
1. Oxaloacetate + Acetyl-CoA => Citrate. Citrate + CoA <=> Acetyl-CoA + H2O + Oxaloacetate (R00351, EC 2.3.3.1). Catalysed by citrate synthase: gltA (BZ17_1395).
2. Citrate => Isocitrate. Citrate <=> cis-Aconitate + H2O (R01325, EC 4.2.1.3). Catalysed by aconitate hydratase: acnA (BZ17_320); aconitate hydratase 2 / 2-methylisocitrate dehydratase: acnB (BZ17_1839). Then: Isocitrate <=> cis-Aconitate + H2O (R01900, EC 4.2.1.3). Catalysed by aconitate hydratase: acnA; aconitate hydratase 2 / 2-methylisocitrate dehydratase: acnB. Alternatively: Citrate <=> Isocitrate (R01324, EC 4.2.1.3). Catalysed by aconitate hydratase: acnA; aconitate hydratase 2 / 2-methylisocitrate dehydratase: acnB.
3. Isocitrate => 2-Oxoglutarate. Isocitrate + NADP+ <=> Oxalosuccinate + NADPH + H+ (R01899, EC 1.1.1.42). Catalysed by isocitrate dehydrogenase: icd (BZ17_23). Then: Oxalosuccinate <=> 2-Oxoglutarate + CO2 (R00268, EC 1.1.1.42). Catalysed by isocitrate dehydrogenase: icd. Alternatively: Isocitrate + NADP+ <=> 2-Oxoglutarate + CO2 + NADPH + H+ (R00267, EC 1.1.1.42). Catalysed by isocitrate dehydrogenase: icd.

## Ornithine biosynthesis, glutamate => ornithine (module M00028, complete in this genome)
1. L-Glutamate => N-Acetyl-L-glutamate. Acetyl-CoA + L-Glutamate <=> CoA + N-Acetyl-L-glutamate (R00259, EC 2.3.1.1). Catalysed by amino-acid N-acetyltransferase: argA (BZ17_3594).
2. N-Acetyl-L-glutamate => N-Acetyl-L-glutamate 5-phosphate. ATP + N-Acetyl-L-glutamate <=> ADP + N-Acetyl-L-glutamate 5-phosphate (R02649, EC 2.7.2.8). Catalysed by acetylglutamate kinase: argB (BZ17_2485).
3. N-Acetyl-L-glutamate 5-phosphate => N-Acetyl-L-glutamate 5-semialdehyde. N-Acetyl-L-glutamate 5-semialdehyde + Orthophosphate + NADP+ <=> N-Acetyl-L-glutamate 5-phosphate + NADPH + H+ (R03443, EC 1.2.1.38). Catalysed by N-acetyl-gamma-glutamyl-phosphate reductase: argC (BZ17_2486).
4. N-Acetyl-L-glutamate 5-semialdehyde => N-Acetylornithine. N-Acetylornithine + 2-Oxoglutarate <=> N-Acetyl-L-glutamate 5-semialdehyde + L-Glutamate (R02283, EC 2.6.1.11). Catalysed by acetylornithine/N-succinyldiaminopimelate aminotransferase: astC (BZ17_2856).
5. N-Acetylornithine => L-Ornithine. N-Acetylornithine + H2O <=> Acetate + L-Ornithine (R00669, EC 3.5.1.16). Catalysed by acetylornithine deacetylase: argE (BZ17_2487).

## Leucine biosynthesis, 2-oxoisovalerate => 2-oxoisocaproate (module M00432, complete in this genome)
1. 3-Methyl-2-oxobutanoic acid + Acetyl-CoA => alpha-Isopropylmalate. alpha-Isopropylmalate + CoA <=> Acetyl-CoA + 3-Methyl-2-oxobutanoic acid + H2O (R01213, EC 2.3.3.13). Catalysed by 2-isopropylmalate synthase: leuA (BZ17_1884).
2. alpha-Isopropylmalate => (2R,3S)-3-Isopropylmalate. alpha-Isopropylmalate <=> 2-Isopropylmaleate + H2O (R03968, EC 4.2.1.33). Catalysed by 3-isopropylmalate/(R)-2-methylmalate dehydratase large subunit: leuC (BZ17_1886); 3-isopropylmalate/(R)-2-methylmalate dehydratase small subunit: leuD (BZ17_1888). Then: (2R,3S)-3-Isopropylmalate <=> 2-Isopropylmaleate + H2O (R04001, EC 4.2.1.33). Catalysed by 3-isopropylmalate/(R)-2-methylmalate dehydratase large subunit: leuC; 3-isopropylmalate/(R)-2-methylmalate dehydratase small subunit: leuD.
3. (2R,3S)-3-Isopropylmalate => 4-Methyl-2-oxopentanoate. (2R,3S)-3-Isopropylmalate + NAD+ <=> (2S)-2-Isopropyl-3-oxosuccinate + NADH + H+ (R04426, EC 1.1.1.85). Catalysed by 3-isopropylmalate dehydrogenase: leuB (BZ17_1885). Then: 4-Methyl-2-oxopentanoate + CO2 <=> (2S)-2-Isopropyl-3-oxosuccinate (R01652). Non-enzymatic.

## Pyruvate oxidation, pyruvate => acetyl-CoA (module M00307, complete in this genome)
1. Pyruvate + Thiamin diphosphate => 2-(alpha-Hydroxyethyl)thiamine diphosphate. Pyruvate + Thiamin diphosphate <=> 2-(alpha-Hydroxyethyl)thiamine diphosphate + CO2 (R00014, EC 1.2.4.1, 2.2.1.6). Catalysed by pyruvate dehydrogenase E1 component: aceE (BZ17_1842); acetolactate synthase I/II/III large subunit: ilvB; acetolactate synthase I/III small subunit: ilvN; acetolactate synthase II small subunit: ilvM.
2. 2-(alpha-Hydroxyethyl)thiamine diphosphate + Enzyme N6-(lipoyl)lysine <=> [Dihydrolipoyllysine-residue acetyltransferase] S-acetyldihydrolipoyllysine + Thiamin diphosphate (R03270, EC 1.2.4.1). Catalysed by pyruvate dehydrogenase E1 component: aceE.
3. [Dihydrolipoyllysine-residue acetyltransferase] S-acetyldihydrolipoyllysine => Acetyl-CoA + Enzyme N6-(dihydrolipoyl)lysine. Acetyl-CoA + Enzyme N6-(dihydrolipoyl)lysine <=> CoA + [Dihydrolipoyllysine-residue acetyltransferase] S-acetyldihydrolipoyllysine (R02569, EC 2.3.1.12). Catalysed by pyruvate dehydrogenase E2 component (dihydrolipoyllysine-residue acetyltransferase): aceF (BZ17_1841).
* Alternative to steps 1-3: Pyruvate => Acetyl-CoA. Pyruvate + CoA + NAD+ <=> Acetyl-CoA + CO2 + NADH + H+ (R00209, EC 1.2.1.104). Catalysed by pyruvate dehydrogenase E1 component: aceE; dihydrolipoyl dehydrogenase: lpdA (BZ17_1840), BZ17_2478; pyruvate dehydrogenase E2 component (dihydrolipoyllysine-residue acetyltransferase): aceF. Alternatively: 2 Reduced ferredoxin + Acetyl-CoA + CO2 + 2 H+ <=> 2 Oxidized ferredoxin + Pyruvate + CoA (R01196, EC 1.2.7.1). Catalysed by pyruvate-ferredoxin/flavodoxin oxidoreductase: nifJ (BZ17_209). Alternatively: Pyruvate + CoA + Oxidized flavodoxin <=> Acetyl-CoA + CO2 + Reduced flavodoxin (R10866, EC 1.2.8.1). Catalysed by pyruvate-ferredoxin/flavodoxin oxidoreductase: nifJ.
4. Enzyme N6-(dihydrolipoyl)lysine => Enzyme N6-(lipoyl)lysine. Enzyme N6-(dihydrolipoyl)lysine + NAD+ <=> Enzyme N6-(lipoyl)lysine + NADH + H+ (R07618, EC 1.8.1.4). Catalysed by dihydrolipoyl dehydrogenase: lpdA, BZ17_2478.

## Isoleucine biosynthesis, pyruvate => 2-oxobutanoate (module M00535, partly present)
1. Pyruvate => (R)-2-Methylmalate. Reaction R07399. No gene is listed for this step.
2. (R)-2-Methylmalate => 2-Methylmaleate. (R)-2-Methylmalate <=> 2-Methylmaleate + H2O (R03896, EC 4.2.1.35). Catalysed by 3-isopropylmalate/(R)-2-methylmalate dehydratase large subunit: leuC; 3-isopropylmalate/(R)-2-methylmalate dehydratase small subunit: leuD.
3. 2-Methylmaleate => D-erythro-3-Methylmalate. 2-Methylmaleate + H2O <=> D-erythro-3-Methylmalate (R03898, EC 4.2.1.35). Catalysed by 3-isopropylmalate/(R)-2-methylmalate dehydratase large subunit: leuC; 3-isopropylmalate/(R)-2-methylmalate dehydratase small subunit: leuD.
4. D-erythro-3-Methylmalate => 2-Oxobutanoate. 2-Oxobutanoate + CO2 + NADH + H+ <=> D-erythro-3-Methylmalate + NAD+ (R00994, EC 1.1.1.85). Catalysed by 3-isopropylmalate dehydrogenase: leuB.

## Further reactions
* L-Aspartate => 4-Phospho-L-aspartate. ATP + L-Aspartate <=> ADP + 4-Phospho-L-aspartate (R00480, EC 2.7.2.4). Catalysed by aspartate kinase: BZ17_2948.
* 4-Phospho-L-aspartate => L-Aspartate 4-semialdehyde. L-Aspartate 4-semialdehyde + Orthophosphate + NADP+ <=> 4-Phospho-L-aspartate + NADPH + H+ (R02291, EC 1.2.1.11). Catalysed by aspartate-semialdehyde dehydrogenase: asd (BZ17_2795).
* 2-Oxoglutarate <=> L-Glutamate. L-Alanine + 2-Oxoglutarate <=> Pyruvate + L-Glutamate (R00258, EC 2.6.1.2). Catalysed by alanine-synthesizing transaminase: BZ17_4049.
* Links 2-Oxoglutarate + L-Phenylalanine and L-Glutamate + Phenylpyruvate. L-Phenylalanine + 2-Oxoglutarate <=> Phenylpyruvate + L-Glutamate (R00694, EC 2.6.1.1). Catalysed by aspartate aminotransferase: aspC (BZ17_1083).
* Links 2-Oxoglutarate + L-Tyrosine and L-Glutamate + 3-(4-Hydroxyphenyl)pyruvate. L-Tyrosine + 2-Oxoglutarate <=> 3-(4-Hydroxyphenyl)pyruvate + L-Glutamate (R00734, EC 2.6.1.1). Catalysed by aspartate aminotransferase: aspC.
* 2-Oxoglutarate => Succinyl-CoA. 2-Oxoglutarate + CoA + NAD+ <=> Succinyl-CoA + CO2 + NADH + H+ (R08549, EC 1.2.1.105). Catalysed by 2-oxoglutarate dehydrogenase E1 component: sucA (BZ17_1390); dihydrolipoyl dehydrogenase: lpdA, BZ17_2478; 2-oxoglutarate dehydrogenase E2 component (dihydrolipoamide succinyltransferase): sucB (BZ17_1389).
* 2-Oxoadipate => Glutaryl-CoA. 2-Oxoadipate + CoA + NAD+ <=> Glutaryl-CoA + CO2 + NADH + H+ (R01933, EC 1.2.1.-). Catalysed by dihydrolipoyl dehydrogenase: lpdA, BZ17_2478; 2-oxoglutarate dehydrogenase E2 component (dihydrolipoamide succinyltransferase): sucB.
* 2-Oxoadipate <=> L-2-Aminoadipate. L-2-Aminoadipate + 2-Oxoglutarate <=> 2-Oxoadipate + L-Glutamate (R01939, EC 2.6.1.39). Catalysed by 2-aminoadipate transaminase: BZ17_537.
* 3-Methyl-2-oxobutanoic acid => 2-Methylpropanoyl-CoA. 3-Methyl-2-oxobutanoic acid + CoA + NAD+ <=> 2-Methylpropanoyl-CoA + CO2 + NADH + H+ (R01210, EC 1.2.1.25). Catalysed by dihydrolipoyl dehydrogenase: lpdA, BZ17_2478.
* 2-Oxobutanoate <=> (S)-2-Aminobutanoate. (S)-2-Aminobutanoate + 2-Oxoglutarate <=> 2-Oxobutanoate + L-Glutamate (R10991, EC 2.6.1.42). Catalysed by branched-chain amino acid aminotransferase: ilvE.
* (S)-3-Methyl-2-oxopentanoic acid => (S)-2-Methylbutanoyl-CoA. (S)-3-Methyl-2-oxopentanoic acid + CoA + NAD+ <=> (S)-2-Methylbutanoyl-CoA + CO2 + NADH + H+ (R03171, EC 1.2.1.25). Catalysed by dihydrolipoyl dehydrogenase: lpdA, BZ17_2478.
* Oxaloacetate <=> L-Aspartate. L-Aspartate + 2-Oxoglutarate <=> Oxaloacetate + L-Glutamate (R00355, EC 2.6.1.1). Catalysed by aspartate aminotransferase: aspC.
* alpha-Isopropylmalate => (2R,3S)-3-Isopropylmalate. (2R,3S)-3-Isopropylmalate <=> alpha-Isopropylmalate (R10170, EC 4.2.1.33). Catalysed by 3-isopropylmalate/(R)-2-methylmalate dehydratase large subunit: leuC; 3-isopropylmalate/(R)-2-methylmalate dehydratase small subunit: leuD.
* (2R,3S)-3-Isopropylmalate => 4-Methyl-2-oxopentanoate. (2R,3S)-3-Isopropylmalate + NAD+ <=> 4-Methyl-2-oxopentanoate + CO2 + NADH + H+ (R10052, EC 1.1.1.85). Catalysed by 3-isopropylmalate dehydrogenase: leuB.
* 4-Methyl-2-oxopentanoate <=> L-Leucine. L-Leucine + 2-Oxoglutarate <=> 4-Methyl-2-oxopentanoate + L-Glutamate (R01090, EC 2.6.1.42). Catalysed by branched-chain amino acid aminotransferase: ilvE.
* 4-Methyl-2-oxopentanoate => 3-Methylbutanoyl-CoA. 4-Methyl-2-oxopentanoate + CoA + NAD+ <=> 3-Methylbutanoyl-CoA + CO2 + NADH + H+ (R01651, EC 1.2.1.25). Catalysed by dihydrolipoyl dehydrogenase: lpdA, BZ17_2478.
* L-Alanine <=> Pyruvate. L-Alanine + Glyoxylate <=> Pyruvate + Glycine (R00369, EC 2.6.1.-). Catalysed by 2-aminoadipate transaminase: BZ17_537.
* 2-(2'-Methylthio)ethylmalic acid <=> 3-(2'-Methylthio)ethylmalic acid (R08620, EC 4.2.1.170). Catalysed by 3-isopropylmalate/(R)-2-methylmalate dehydratase large subunit: leuC.
* Links 2-Oxo-5-methylthiopentanoic acid and Homomethionine. 2-Oxo-5-methylthiopentanoic acid + L-Amino acid <=> Homomethionine + 2-Oxo acid (R08622, EC 2.6.1.-). Catalysed by branched-chain amino acid aminotransferase: ilvE.
* 2-(3'-Methylthio)propylmalic acid <=> 3-(3'-Methylthio)propylmalic acid (R08624, EC 4.2.1.170). Catalysed by 3-isopropylmalate/(R)-2-methylmalate dehydratase large subunit: leuC.
* Links 2-Oxo-6-methylthiohexanoic acid and Dihomomethionine. 2-Oxo-6-methylthiohexanoic acid + L-Amino acid <=> Dihomomethionine + 2-Oxo acid (R08626, EC 2.6.1.-). Catalysed by branched-chain amino acid aminotransferase: ilvE.
* 2-(4'-Methylthio)butylmalic acid <=> 3-(4'-Methylthio)butylmalic acid (R08628, EC 4.2.1.170). Catalysed by 3-isopropylmalate/(R)-2-methylmalate dehydratase large subunit: leuC.
* 2-(5'-Methylthio)pentylmalic acid <=> 3-(5'-Methylthio)pentylmalic acid (R08634, EC 4.2.1.170). Catalysed by 3-isopropylmalate/(R)-2-methylmalate dehydratase large subunit: leuC.
* 2-(6'-Methylthio)hexylmalic acid <=> 3-(6'-Methylthio)hexylmalic acid (R08641, EC 4.2.1.170). Catalysed by 3-isopropylmalate/(R)-2-methylmalate dehydratase large subunit: leuC.
* 2-(7'-Methylthio)heptylmalic acid <=> 3-(7'-Methylthio)heptylmalic acid (R08645, EC 4.2.1.170). Catalysed by 3-isopropylmalate/(R)-2-methylmalate dehydratase large subunit: leuC.

## Modules complete in this genome
* Valine/isoleucine biosynthesis, pyruvate => valine / 2-oxobutanoate => isoleucine (M00019)
* Ornithine biosynthesis, glutamate => ornithine (M00028)
* Citrate cycle, first carbon oxidation, oxaloacetate => 2-oxoglutarate (M00010)
* Citrate cycle, second carbon oxidation, 2-oxoglutarate => oxaloacetate (M00011)
* Leucine biosynthesis, 2-oxoisovalerate => 2-oxoisocaproate (M00432)
* Pyruvate oxidation, pyruvate => acetyl-CoA (M00307)

## Related pathways
* Citrate cycle (TCA cycle); Arginine biosynthesis; Alanine, aspartate and glutamate metabolism; Glycine, serine and threonine metabolism; Cysteine and methionine metabolism; Valine, leucine and isoleucine biosynthesis; Lysine biosynthesis; Lysine degradation; Pyruvate metabolism; Propanoate metabolism; Methane metabolism
